# beta-Lactam resistance - Microbacterium sp. Clip185
KEGG pathway mcli01501
Organism: Microbacterium sp. Clip185 (Prokaryotes > Bacteria > Actinomycetota > Microbacterium)
Derived from the reference map by orthology, which does not show that the pathway is active here.
Only part of this genome's gene assignments is listed here.
Class: Human Diseases > Drug resistance: antimicrobial

The beta-lactam antibiotics are the most widely used group of antibiotics, which exert their effect by interfering with the structural crosslinking of peptidoglycans in bacterial cell walls. Over the past decades, a rapid increase in the number of beta-lactam-resistant clinical isolates is observed. Bacterial resistance to beta-lactam antibiotics can be achieved by any of the following strategies: producing inactivating enzymes called beta-lactamases, altering the beta-lactam targets of penicillin-binding proteins (PBPs), reducing transport of beta-lactams into the periplasmic space via changes in porins, and using the mechanisms for exclusion of beta-lactams by way of efflux pumps. Resistance may result from intrinsic properties of organisms, through gene mutations, and through plasmid- and transposon-specified genes.

Interactions and regulation (reference wiring, genes placed by orthology)
* Key: -> activation, -| inhibition, => induced expression, =| repressed expression, --- binding, -+- dissociation, ..> indirect effect, -/- lost interaction, ... state change.
* beta-Lactam antibiotics -> PQV94_06910 [oppF]/PQV94_09860 [oppF] (indirect effect)

Genes
* PQV94_06910: ATP-binding cassette domain-containing protein [K10823]
* PQV94_09860: ABC transporter ATP-binding protein [K10823]
